Generated by homology with MetaCyc database (JunGeng/Microbiota-D3): partial TCA cycle (obligate autotrophs)
Organism: Blautia hansenii DSM 20583
5 reactions and 5 genes.

1. fumarase;fumarate hydratase;fumarase C;fumarase A;fumarase B (FUMHYDR-RXN), EC 4.2.1.2
   (S)-malate <-> fumarate + H2O  (system)
   Genes: CGC63_RS11240
   Rhea 12463; KEGG R01082

2. isocitrate dehydrogenase;NADP-dependent isocitrate dehydrogenase;NADP+-dependent isocitrate dehydrogenase (ISOCITDEH-RXN), EC 1.1.1.42
   NADP+ + D-threo-isocitrate <-> 2-oxoglutarate + CO2 + NADPH  (system)
   Genes: CGC63_RS07530
   Rhea 19632; KEGG R00267

3. glutamate dehydrogenase 1 (NADP-dependent);glutamate dehydrogenase 2 (NADP-dependent);glutamate dehydrogenase (NADP-dependent);L-glutamate:NADP+ oxidoreductase (deaminating) (GLUTDEHYD-RXN), EC 1.4.1.4
   L-glutamate + NADP+ + H2O <-> 2-oxoglutarate + ammonium + NADPH + H+  (system)
   Genes: gdhA
   Rhea 11615; KEGG R00248

4. aspartate aminotransferase;aspartate transaminase (ASPAMINOTRANS-RXN), EC 2.6.1.1
   2-oxoglutarate + L-aspartate <-> L-glutamate + oxaloacetate  (system)
   Genes: CGC63_RS01820
   Rhea 21827; KEGG R00355

5. citrate synthase (CITSYN-RXN), EC 2.3.3.16, 2.3.3.1
   acetyl-CoA + oxaloacetate + H2O -> citrate + coenzyme A + H+  (system)
   Genes: CGC63_RS11650
   Rhea 16846; KEGG R00351